One subsystem of AGORA2 Streptococcus agalactiae LMG 15084, a genome-scale metabolic model of Streptococcus agalactiae LMG 15084, version 2.01: 10 reactions and 18 genes.

reaction | equation | compartment | EC | gene rule | PMID
tRNA uracil 4-sulfurtransferase | Adenylyl-[ThiS protein] + S-sulfanylcysteine-[IscS protein] + NADPH <-> AMP + HS-[IscS protein] + NADP+ + Thiocarboxy-[ThiS protein] | cytosol | - | 1105274.3.1988_21.peg | -
thiazole phosphate synthesis | ATP + L-cysteine + 1-deoxy-D-xylulose 5-phosphate + L-tyrosine -> 4-Hydroxy-benzyl alcohol + 4-Methyl-5-(2-phosphoethyl)-thiazole + L-alanine + AMP + CO2 + H2O + H+ + Diphosphate | cytosol | - | unknown genes and (WP_000639603.1 or WP_000863502.1 or SAG0083_RS119770 or WP_000638895.1 or WP_000173341.1) and unknown genes | -
thiamine-phosphate diphosphorylase | 2-Methyl-4-amino-5-hydroxymethylpyrimidine diphosphate + 4-Methyl-5-(2-phosphoethyl)-thiazole + H+ -> Diphosphate + Thiamin monophosphate | cytosol | 2.5.1.3 | SAG0083_RS118430 | -
thiamine-phosphate kinase | ATP + Thiamin monophosphate -> ADP + Thiamine diphosphate | cytosol | 2.7.4.16 | SAG0083_RS117130 or WP_000241525.1 | -
Thiamine-phosphate diphosphorylase | 2-Methyl-4-amino-5-hydroxymethylpyrimidine diphosphate + 4-Methyl-5-[2-(phosphonooxy)ethyl]-1,3-thiazole-2-carboxylate + 2 H+ <-> CO2 + Diphosphate + Thiamin monophosphate | cytosol | - | 1105274.3.500_5.peg | -
Thiamin Pyrophosphokinase (Ec 2.7.6.2) | ATP + Thiamin -> AMP + H+ + Thiamine diphosphate | cytosol | 2.7.6.2 | SAG0083_RS112870 | -
thiaminase | H2O + Thiamin -> 4-Amino-5-hydroxymethyl-2-methylpyrimidine + 4-Methyl-5-(2-hydroxyethyl)-thiazole + H+ | cytosol | 3.5.99.2 | SAG0083_RS0110610 or (SAG0083_RS118230 or WP_001263956.1) | -
hydroxymethylpyrimidine kinase (ATP) | 4-Amino-5-hydroxymethyl-2-methylpyrimidine + ATP -> 4-Amino-2-methyl-5-phosphomethylpyrimidine + ADP + H+ | cytosol | 2.7.1.49 | SAG0083_RS118420 | -
phosphomethylpyrimidine kinase | 4-Amino-2-methyl-5-phosphomethylpyrimidine + ATP -> 2-Methyl-4-amino-5-hydroxymethylpyrimidine diphosphate + ADP | cytosol | 2.7.4.7 | 1105274.3.502_18.peg | -
hydroxyethylthiazole kinase | 4-Methyl-5-(2-hydroxyethyl)-thiazole + ATP -> 4-Methyl-5-(2-phosphoethyl)-thiazole + ADP + H+ | cytosol | 2.7.1.50 | SAG0083_RS118425 or WP_000280417.1 | -

Subsystem: Thiamine metabolism